Pentose phosphate pathway in an organism or community that the file does not name
Subsystem of RPal_CGA009_base (Unsaif/metabolic_modelling_advancements), a genome-scale metabolic model of an organism or community that the file does not name. It holds 10 reactions and 8 genes.
The model file names no subsystems; reactions are grouped by the subsystem or pathway that their identifiers have in BiGG, VMH, KEGG or MetaCyc, so a group may be only a fragment of its pathway.

1. Sedoheptulose 1,7-bisphosphate D-glyceraldehyde-3-phosphate-lyase (FBA3), EC 4.1.2.13
   Sedoheptulose 1,7-bisphosphate <-> Dihydroxyacetone phosphate + D-Erythrose 4-phosphate  (cytosol)
   Genes: WP_011160174.1

2. Transaldolase (TALA), EC 2.2.1.2
   Glyceraldehyde 3-phosphate + Sedoheptulose 7-phosphate <-> D-Erythrose 4-phosphate + D-Fructose 6-phosphate  (cytosol)
   Genes: WP_042441220.1

3. Transketolase (TKT2), EC 2.2.1.1
   D-Erythrose 4-phosphate + D-Xylulose 5-phosphate <-> D-Fructose 6-phosphate + Glyceraldehyde 3-phosphate  (cytosol)
   Genes: WP_042441336.1

4. Transketolase (TKT1), EC 2.2.1.1
   Alpha-D-Ribose 5-phosphate + D-Xylulose 5-phosphate <-> Glyceraldehyde 3-phosphate + Sedoheptulose 7-phosphate  (cytosol)
   Genes: WP_042441336.1

5. Beta-D-Glucose-6-phosphate NADP+ 1-oxoreductase (G6PBDH), EC 1.1.1.49
   NADP+ + Beta D glucose 6 phosphate -> 6-phospho-D-glucono-1,5-lactone + H+ + NADPH  (cytosol)
   Genes: WP_011159175.1

6. Glucose 6-phosphate dehydrogenase (G6PDH2r), EC 1.1.1.49
   D-Glucose 6-phosphate + NADP+ <-> 6-phospho-D-glucono-1,5-lactone + H+ + NADPH  (cytosol)
   Genes: WP_011159175.1

7. 6-phosphogluconolactonase (PGL), EC 3.1.1.31
   6-phospho-D-glucono-1,5-lactone + H2O -> 6-Phospho-D-gluconate + H+  (cytosol)
   Genes: WP_011159176.1

8. Phosphogluconate dehydrogenase (GND), EC 1.1.1.44
   6-Phospho-D-gluconate + NADP+ -> CO2 + NADPH + D-Ribulose 5-phosphate  (cytosol)
   Genes: WP_011159174.1

9. Ribulose 5-phosphate 3-epimerase (RPE), EC 5.1.3.1
   D-Ribulose 5-phosphate <-> D-Xylulose 5-phosphate  (cytosol)
   Genes: WP_011159353.1

10. Ribose-5-phosphate isomerase (RPI), EC 5.3.1.6
   Alpha-D-Ribose 5-phosphate <-> D-Ribulose 5-phosphate  (cytosol)
   Genes: WP_011157536.1